Pathway: Pinene, camphor and geraniol degradation - Rhodovulum sp. HP10
KEGG pathway rhov00907
Organism: Rhodovulum sp. HP10 (Prokaryotes > Bacteria > Alphaproteobacteria > Rhodovulum)
The steps and any description are KEGG's general ones. This genome's genes are matched to them by orthology.
Class: Metabolism > Metabolism of terpenoids and polyketides

Reactions
  3-Hydroxy-3-(4-methylpent-3-en-1-yl)glutaryl-CoA => 7-Methyl-3-oxo-6-octenoyl-CoA. 3-Hydroxy-3-(4-methylpent-3-en-1-yl)glutaryl-CoA <=> 7-Methyl-3-oxo-6-octenoyl-CoA + Acetate (R08090, EC 4.1.3.4). Catalysed by hydroxymethylglutaryl-CoA lyase: ACK8CO_01500.
  (2E)-5-Methylhexa-2,4-dienoyl-CoA => 3-Hydroxy-5-methylhex-4-enoyl-CoA. (2E)-5-Methylhexa-2,4-dienoyl-CoA + H2O <=> 3-Hydroxy-5-methylhex-4-enoyl-CoA (R08093, EC 4.2.1.17). Catalysed by 3-hydroxyacyl-CoA dehydrogenase / enoyl-CoA hydratase / 3-hydroxybutyryl-CoA epimerase: ACK8CO_16100.
  3-Hydroxy-5-methylhex-4-enoyl-CoA => 5-Methyl-3-oxo-4-hexenoyl-CoA. 3-Hydroxy-5-methylhex-4-enoyl-CoA + NAD+ <=> 5-Methyl-3-oxo-4-hexenoyl-CoA + NADH + H+ (R08094, EC 1.1.1.35). Catalysed by 3-hydroxyacyl-CoA dehydrogenase / enoyl-CoA hydratase / 3-hydroxybutyryl-CoA epimerase: ACK8CO_16100.
  cis-2-Methyl-5-isopropylhexa-2,5-dienoyl-CoA => 3-Hydroxy-2,6-dimethyl-5-methylene-heptanoyl-CoA. cis-2-Methyl-5-isopropylhexa-2,5-dienoyl-CoA + H2O <=> 3-Hydroxy-2,6-dimethyl-5-methylene-heptanoyl-CoA (R06411, EC 4.2.1.17). Catalysed by 3-hydroxyacyl-CoA dehydrogenase / enoyl-CoA hydratase / 3-hydroxybutyryl-CoA epimerase: ACK8CO_16100.
  trans-2-Methyl-5-isopropylhexa-2,5-dienoyl-CoA => 3-Hydroxy-2,6-dimethyl-5-methylene-heptanoyl-CoA. trans-2-Methyl-5-isopropylhexa-2,5-dienoyl-CoA + H2O <=> 3-Hydroxy-2,6-dimethyl-5-methylene-heptanoyl-CoA (R06412, EC 4.2.1.17). Catalysed by 3-hydroxyacyl-CoA dehydrogenase / enoyl-CoA hydratase / 3-hydroxybutyryl-CoA epimerase: ACK8CO_16100.
